Cysteine and methionine metabolism in Rhodococcus equi 103S
Subsystem of KBase model GCF_000196695.1, a genome-scale metabolic model of Rhodococcus equi 103S. It holds 17 reactions and 17 genes.
The model file names no subsystems; reactions are grouped by the subsystem or pathway that their identifiers have in BiGG, VMH, KEGG or MetaCyc, so a group may be only a fragment of its pathway.

1. acetyl-CoA:L-serine O-acetyltransferase, EC 2.3.1.30
   Acetyl-CoA + L-Serine => CoA + O-Acetyl-L-serine  (cytosol)
   Genes: REQ_RS20190
   KEGG R00586

2. O3-acetyl-L-serine:hydrogen-sulfide 2-amino-2-carboxyethyltransferase, EC 2.5.1.47, 2.5.1.65
   H2S + O-Acetyl-L-serine => Acetate + L-Cysteine  (cytosol)
   Genes: REQ_RS20195 or REQ_RS18340
   KEGG R00897

3. L-Cysteine hydrogen-sulfide-lyase (deaminating; pyruvate-forming), EC 4.1.99.1, 4.4.1.1, 4.4.1.28
   H2O + L-Cysteine => NH3 + Pyruvate + H+ + H2S  (cytosol)
   Genes: REQ_RS06285
   KEGG R00782

4. O4-succinyl-L-homoserine:hydrogen sulfide S-(3-amino-3-carboxypropyl)transferase, EC 2.5.1.-, 2.5.1.48
   H2S + O-Succinyl-L-homoserine => Succinate + Homocysteine  (cytosol)
   Genes: REQ_RS19300 and REQ_RS16885
   KEGG R01288

5. 5-Methyltetrahydropteroyltri-L-glutamate:L-homocysteine S-methyltransferase, EC 2.1.1.14
   Homocysteine + 5-Methyltetrahydropteroyltri-L-glutamate <=> L-Methionine + Tetrahydropteroyltri-L-glutamate  (cytosol)
   Genes: REQ_RS04465 and REQ_RS18800
   KEGG R04405

6. ATP:L-methionine S-adenosyltransferase, EC 2.5.1.6
   H2O + ATP + L-Methionine => Phosphate + PPi + S-Adenosyl-L-methionine + H+  (cytosol)
   Genes: REQ_RS10650
   KEGG R00177

7. S-adenosyl-L-methionine carboxy-lyase [(5-deoxy-5-adenosyl)(3-aminopropyl)methylsulfonium-forming], EC 4.1.1.50
   S-Adenosyl-L-methionine + H+ => CO2 + S-Adenosylmethioninamine  (cytosol)
   KEGG R00178

8. S-Adenosylmethioninamine:putrescine 3-aminopropyltransferase, EC 2.5.1.16
   Putrescine + S-Adenosylmethioninamine => H+ + 5-Methylthioadenosine + Spermidine  (cytosol)
   Genes: REQ_RS14125
   KEGG R01920

9. Methylthioadenosine methylthioribohydrolase, EC 3.2.2.16, 3.2.2.9
   H2O + 5-Methylthioadenosine <=> Adenine + 5-Methylthio-D-ribose  (cytosol)
   Genes: REQ_RS15765
   KEGG R01401

10. S-Adenosyl-L-homocysteine homocysteinylribohydrolase, EC 3.2.2.9
   H2O + S-Adenosyl-homocysteine <=> Adenine + S-Ribosylhomocysteine  (cytosol)
   Genes: REQ_RS15765
   KEGG R00194

11. L-methionine:oxidized-thioredoxin S-oxidoreductase, EC 1.8.4.13, 1.8.4.14
   H2O + L-Methionine + trdox <=> L-Methionine S-oxide + trdrd  (cytosol)
   Genes: REQ_RS00765
   KEGG R02025

12. O-acetyl-L-homoserine acetate-lyase (L-homocysteine forming)
   H2S2O3 + O-Acetyl-L-homoserine + trdrd => Acetate + H+ + Sulfite + Homocysteine + trdox  (cytosol)
   Genes: REQ_RS19300 and REQ_RS16885
   KEGG R02026

13. 5-Methyltetrahydrofolate:L-homocysteine S-methyltransferase, EC 2.1.1.13
   Homocysteine + 5-Methyltetrahydrofolate <=> L-Methionine + Tetrahydrofolate  (cytosol)
   Genes: REQ_RS11320
   KEGG R00946

14. S-Adenosyl-L-homocysteine hydrolase, EC 3.3.1.1
   H2O + S-Adenosyl-homocysteine <=> Homocysteine + Adenosine  (cytosol)
   Genes: REQ_RS16370
   KEGG R00192

15. O-acetyl-L-homoserine:hydrogen sulfide S-(3-amino-3-carboxypropyl)transferase, EC 2.5.1.49, 4.2.99.10
   H2S + O-Acetyl-L-homoserine => Acetate + Homocysteine  (cytosol)
   Genes: REQ_RS19300 and REQ_RS16885
   KEGG R01287

16. Acetyl-CoA:L-homoserine O-acetyltransferase, EC 2.3.1.31
   Acetyl-CoA + L-Homoserine => CoA + O-Acetyl-L-homoserine  (cytosol)
   Genes: REQ_RS16890 and REQ_RS20935
   KEGG R01776

17. Succinyl-CoA:L-homoserine O-succinyltransferase, EC 2.3.1.46
   Succinyl-CoA + L-Homoserine => CoA + O-Succinyl-L-homoserine  (cytosol)
   Genes: REQ_RS04735
   KEGG R01777